Cardiolipin Biosynthesis CL(18:1(8Z)/20:4(5Z,8Z,11Z,14Z)/18:2(9Z,12Z)/18:1(8Z)) (SMP0651716)

Organism: Rattus norvegicus
Category: Metabolite Pathway / Metabolic
Propagated by homology from SMP0213835

Summary:
Cardiolipin (CL) is an important component of the inner mitochondrial membrane where it constitutes about 20% of the total lipid composition. It is essential for the optimal function of numerous enzymes that are involved in mitochondrial energy metabolism (Wikipedia). Cardiolipin biosynthesis occurs mainly in the mitochondria, but there also exists an alternative synthesis route for CDP-diacylglycerol that takes place in the endoplasmic reticulum. This second route may supplement this pathway. All membrane-localized enzymes are coloured dark green in the image. First, dihydroxyacetone phosphate (or glycerone phosphate) from glycolysis is used by the cytosolic enzyme glycerol-3-phosphate dehydrogenase [NAD(+)] to synthesize sn-glycerol 3-phosphate. Second, the mitochondrial outer membrane enzyme glycerol-3-phosphate acyltransferase esterifies an acyl-group to the sn-1 position of sn-glycerol 3-phosphate to form 1-acyl-sn-glycerol 3-phosphate (lysophosphatidic acid or LPA). Third, the enzyme 1-acyl-sn-glycerol-3-phosphate acyltransferase converts LPA into phosphatidic acid (PA or 1,2-diacyl-sn-glycerol 3-phosphate) by esterifying an acyl-group to the sn-2 position of the glycerol backbone. PA is then transferred to the inner mitochondrial membrane to continue cardiolipin synthesis. Fourth, magnesium-dependent phosphatidate cytidylyltransferase catalyzes the conversion of PA into CDP-diacylglycerol. Fifth, CDP-diacylglycerol--glycerol-3-phosphate 3-phosphatidyltransferase synthesizes phosphatidylglycerophosphate (PGP). Sixth, phosphatidylglycerophosphatase and protein-tyrosine phosphatase dephosphorylates PGP to form phosphatidylglycerol (PG). Last, cardiolipin synthase catalyzes the synthesis of cardiolipin by transferring a phosphatidyl group from a second CDP-diacylglycerol to PG. It requires a divalent metal cation cofactor.

References:
PMID 15057822, PMID 22673903, PMID 15489334, PMID 15632090